AGORA2 Escherichia coli 2866350: Transport, periplasmatic (part 3 of 6)
Organism: Escherichia coli 2866350
1158 reactions.

reaction | equation | compartment | EC | gene rule | PMID
crotonobetaine diffusion extracellular to periplasm | crotonobetaine [extracellular space] ⇌ crotonobetaine [periplasm] | several | - | - | -
Crotonobetaine transport, periplasmatic | crotonobetaine [cytosol] → crotonobetaine [periplasm] | several | - | - | -
Cu2+ diffusion extracellular to periplasm | Cu2+ [extracellular space] ⇌ Cu2+ [periplasm] | several | - | - | -
Copper transport via ABC system, periplasmatic | ATP [cytosol] + Cu2+ [periplasm] + H2O [cytosol] → ADP [cytosol] + Cu2+ [cytosol] + H+ [cytosol] + phosphate [cytosol] | several | - | - | -
Copper export via ATPase, periplasmatic | ATP [cytosol] + Cu2+ [cytosol] + H2O [cytosol] → ADP [cytosol] + Cu2+ [periplasm] + H+ [cytosol] + phosphate [cytosol] | several | - | - | -
cerivastatin-M1-glucuronide diffusion extracellular to periplasm | cerivastatin-M1-glucuronide [extracellular space] ⇌ cerivastatin-M1-glucuronide [periplasm] | several | - | - | -
Glucuronate transport in via proton symport cerivastatin-M1-glucuronide, periplasmatic | cerivastatin-M1-glucuronide [periplasm] + H+ [periplasm] → cerivastatin-M1-glucuronide [cytosol] + H+ [cytosol] | several | - | - | -
cerivastatin-M23-glucuronide diffusion extracellular to periplasm | cerivastatin-M23-glucuronide [extracellular space] ⇌ cerivastatin-M23-glucuronide [periplasm] | several | - | - | -
Glucuronate transport in via proton symport cerivastatin-M23-glucuronide, periplasmatic | cerivastatin-M23-glucuronide [periplasm] + H+ [periplasm] → cerivastatin-M23-glucuronide [cytosol] + H+ [cytosol] | several | - | - | -
Cyanate diffusion extracellular to periplasm | Cyanate [extracellular space] ⇌ Cyanate [periplasm] | several | - | - | -
Cyanate transport via proton symport, periplasmatic | Cyanate [periplasm] + H+ [periplasm] → Cyanate [cytosol] + H+ [cytosol] | several | - | - | -
Cytidine diffusion extracellular to periplasm | Cytidine [extracellular space] ⇌ Cytidine [periplasm] | several | - | - | -
cytidine transport in via proton symport, periplasmatic | Cytidine [periplasm] + H+ [periplasm] → Cytidine [cytosol] + H+ [cytosol] | several | - | - | -
Cytidine Transport in via Sodium Symport, periplasmatic | Cytidine [periplasm] + Sodium [periplasm] → Cytidine [cytosol] + Sodium [cytosol] | several | - | - | -
Clonazepam diffusion extracellular to periplasm | Clonazepam [extracellular space] ⇌ Clonazepam [periplasm] | several | - | - | -
Deaminated Amiodarone Glucuronide (M14) diffusion extracellular to periplasm | Deaminated Amiodarone Glucuronide (M14) [extracellular space] ⇌ Deaminated Amiodarone Glucuronide (M14) [periplasm] | several | - | - | -
Glucuronate transport in via proton symport Deaminated Amiodarone Glucuronide (M14), periplasmatic | Deaminated Amiodarone Glucuronide (M14) [periplasm] + H+ [periplasm] → Deaminated Amiodarone Glucuronide (M14) [cytosol] + H+ [cytosol] | several | - | - | -
beta-glucuronidase reaction product export Deaminated Amiodarone (M5), periplasmatic | Deaminated Amiodarone (M5) [cytosol] → Deaminated Amiodarone (M5) [periplasm] | several | - | - | -
Deaminated Amiodarone (M5) diffusion extracellular to periplasm | Deaminated Amiodarone (M5) [extracellular space] ⇌ Deaminated Amiodarone (M5) [periplasm] | several | - | - | -
2-deoxyadenosine diffusion extracellular to periplasm | 2-deoxyadenosine [extracellular space] ⇌ 2-deoxyadenosine [periplasm] | several | - | - | -
deoxyadenosine transport in via proton symport reversible, periplasmatic | 2-deoxyadenosine [periplasm] + H+ [periplasm] ⇌ 2-deoxyadenosine [cytosol] + H+ [cytosol] | several | - | - | -
Diclofenac Acyl Glucuronide diffusion extracellular to periplasm | Diclofenac Acyl Glucuronide [extracellular space] ⇌ Diclofenac Acyl Glucuronide [periplasm] | several | - | - | -
Glucuronate transport in via proton symport Diclofenac Acyl Glucuronide, periplasmatic | Diclofenac Acyl Glucuronide [periplasm] + H+ [periplasm] → Diclofenac Acyl Glucuronide [cytosol] + H+ [cytosol] | several | - | - | -
beta-glucuronidase reaction product export Diclofenac, periplasmatic | Diclofenac [cytosol] → Diclofenac [periplasm] | several | - | - | -
Diclofenac diffusion extracellular to periplasm | Diclofenac [extracellular space] ⇌ Diclofenac [periplasm] | several | - | - | -
deoxycholic acid diffusion extracellular to periplasm | deoxycholic acid [extracellular space] ⇌ deoxycholic acid [periplasm] | several | - | - | -
Deoxycytidine diffusion extracellular to periplasm | Deoxycytidine [extracellular space] ⇌ Deoxycytidine [periplasm] | several | - | - | -
deoxycytidine transport in via proton symport reversible, periplasmatic | Deoxycytidine [periplasm] + H+ [periplasm] ⇌ Deoxycytidine [cytosol] + H+ [cytosol] | several | - | - | -
Di-N-Desethylamiodarone Glucuronide Conjugate (DDEA_Glc)  diffusion extracellular to periplasm | Di-N-Desethylamiodarone Glucuronide Conjugate (DDEA_Glc) [extracellular space] ⇌ Di-N-Desethylamiodarone Glucuronide Conjugate (DDEA_Glc) [periplasm] | several | - | - | -
Glucuronate transport in via proton symport Di-N-Desethylamiodarone Glucuronide Conjugate (DDEA_Glc), periplasmatic | Di-N-Desethylamiodarone Glucuronide Conjugate (DDEA_Glc) [periplasm] + H+ [periplasm] → Di-N-Desethylamiodarone Glucuronide Conjugate (DDEA_Glc) [cytosol] + H+ [cytosol] | several | - | - | -
beta-glucuronidase reaction product export Di-N-Desethylamiodarone (DDEA), periplasmatic | Di-N-Desethylamiodarone (DDEA) [cytosol] → Di-N-Desethylamiodarone (DDEA) [periplasm] | several | - | - | -
Di-N-Desethylamiodarone (DDEA)  diffusion extracellular to periplasm | Di-N-Desethylamiodarone (DDEA) [extracellular space] ⇌ Di-N-Desethylamiodarone (DDEA) [periplasm] | several | - | - | -
Desmethylastemozole Glucuronide diffusion extracellular to periplasm | Desmethylastemozole Glucuronide [extracellular space] ⇌ Desmethylastemozole Glucuronide [periplasm] | several | - | - | -
Glucuronate transport in via proton symport Desmethylastemozole Glucuronide, periplasmatic | Desmethylastemozole Glucuronide [periplasm] + H+ [periplasm] → Desmethylastemozole Glucuronide [cytosol] + H+ [cytosol] | several | - | - | -
beta-glucuronidase reaction product export Desmethylastemizole, periplasmatic | Desmethylastemizole [cytosol] → Desmethylastemizole [periplasm] | several | - | - | -
Desmethylastemizole diffusion extracellular to periplasm | Desmethylastemizole [extracellular space] ⇌ Desmethylastemizole [periplasm] | several | - | - | -
Gemcitabine diffusion extracellular to periplasm | Gemcitabine [extracellular space] ⇌ Gemcitabine [periplasm] | several | - | - | -
Cytidine Deaminase (Gemcitabine), periplasmatic | Gemcitabine + H2O + H+ → 2,2-Difluorodeoxyuridine + Ammonium | periplasm | - | - | -
2,2-Difluorodeoxyuridine diffusion extracellular to periplasm | 2,2-Difluorodeoxyuridine [extracellular space] ⇌ 2,2-Difluorodeoxyuridine [periplasm] | several | - | - | -
glycochenodeoxycholate diffusion extracellular to periplasm | glycochenodeoxycholate [extracellular space] ⇌ glycochenodeoxycholate [periplasm] | several | - | - | -
Deoxyguanosine diffusion extracellular to periplasm | Deoxyguanosine [extracellular space] ⇌ Deoxyguanosine [periplasm] | several | - | - | -
deoxyguanosine transport in via proton symport, periplasmatic | Deoxyguanosine [periplasm] + H+ [periplasm] → Deoxyguanosine [cytosol] + H+ [cytosol] | several | - | - | -
5,6-Dihydro-5-fluorouracil diffusion extracellular to periplasm | 5,6-Dihydro-5-fluorouracil [extracellular space] ⇌ 5,6-Dihydro-5-fluorouracil [periplasm] | several | - | - | -
5,6-Dihydro 5-Fluoro Uracil Transport via Faciliated Diffusion, periplasmatic | 5,6-Dihydro-5-fluorouracil [periplasm] ⇌ 5,6-Dihydro-5-fluorouracil [cytosol] | several | - | - | -
2,3-dihydroxicinnamic acid diffusion extracellular to periplasm | 2,3-dihydroxicinnamic acid [extracellular space] ⇌ 2,3-dihydroxicinnamic acid [periplasm] | several | - | - | -
2,3-dihydroxicinnamic acid transport in via proton symport reversible, periplasmatic | 2,3-dihydroxicinnamic acid [periplasm] + H+ [periplasm] ⇌ 2,3-dihydroxicinnamic acid [cytosol] + H+ [cytosol] | several | - | - | -
3-(2,3-Dihydroxyphenyl)propanoate diffusion extracellular to periplasm | 3-(2,3-Dihydroxyphenyl)propanoate [extracellular space] ⇌ 3-(2,3-Dihydroxyphenyl)propanoate [periplasm] | several | - | - | -
3-(2,3-Dihydroxyphenyl)propanoate transport in via proton symport reversible, periplasmatic | 3-(2,3-Dihydroxyphenyl)propanoate [periplasm] + H+ [periplasm] ⇌ 3-(2,3-Dihydroxyphenyl)propanoate [cytosol] + H+ [cytosol] | several | - | - | -
Digoxin 16-Glucuronide diffusion extracellular to periplasm | Digoxin 16-Glucuronide [extracellular space] ⇌ Digoxin 16-Glucuronide [periplasm] | several | - | - | -
Glucuronate transport in via proton symport Digoxin 16-Glucuronide, periplasmatic | Digoxin 16-Glucuronide [periplasm] + H+ [periplasm] → Digoxin 16-Glucuronide [cytosol] + H+ [cytosol] | several | - | - | -
beta-glucuronidase reaction product export Digoxin, periplasmatic | Digoxin [cytosol] → Digoxin [periplasm] | several | - | - | -
Digoxin diffusion extracellular to periplasm | Digoxin [extracellular space] ⇌ Digoxin [periplasm] | several | - | - | -
Deoxyinosine diffusion extracellular to periplasm | Deoxyinosine [extracellular space] ⇌ Deoxyinosine [periplasm] | several | - | - | -
deoxyinosine transport in via proton symport, periplasmatic | Deoxyinosine [periplasm] + H+ [periplasm] → Deoxyinosine [cytosol] + H+ [cytosol] | several | - | - | -
Deleobuvir Glucuronide diffusion extracellular to periplasm | Deleobuvir Glucuronide [extracellular space] ⇌ Deleobuvir Glucuronide [periplasm] | several | - | - | -
Glucuronate transport in via proton symport Deleobuvir Glucuronide, periplasmatic | Deleobuvir Glucuronide [periplasm] + H+ [periplasm] → Deleobuvir Glucuronide [cytosol] + H+ [cytosol] | several | - | - | -
beta-glucuronidase reaction product export Deleobuvir, periplasmatic | Deleobuvir [cytosol] → Deleobuvir [periplasm] | several | - | - | -
Deleobuvir diffusion extracellular to periplasm | Deleobuvir [extracellular space] ⇌ Deleobuvir [periplasm] | several | - | - | -
Dimethylamine diffusion extracellular to periplasm | Dimethylamine [extracellular space] ⇌ Dimethylamine [periplasm] | several | - | - | -
Dimethylamine transport via proton symport, reversible, periplasmatic | Dimethylamine [periplasm] + H+ [periplasm] ⇌ Dimethylamine [cytosol] + H+ [cytosol] | several | - | - | -
Dimethyl sulfoxide diffusion extracellular to periplasm | Dimethyl sulfoxide [extracellular space] ⇌ Dimethyl sulfoxide [periplasm] | several | - | - | -
Dimethyl sulfide diffusion extracellular to periplasm | Dimethyl sulfide [extracellular space] ⇌ Dimethyl sulfide [periplasm] | several | - | - | -
beta-glucuronidase reaction product export 5-O-Desmethyl Donepezil, periplasmatic | 5-O-Desmethyl Donepezil [cytosol] → 5-O-Desmethyl Donepezil [periplasm] | several | - | - | -
5-O-Desmethyl Donepezil diffusion extracellular to periplasm | 5-O-Desmethyl Donepezil [extracellular space] ⇌ 5-O-Desmethyl Donepezil [periplasm] | several | - | - | -
beta-glucuronidase reaction product export 6-O-Desmethyldonepezil, periplasmatic | 6-O-Desmethyldonepezil [cytosol] → 6-O-Desmethyldonepezil [periplasm] | several | - | - | -
6-O-Desmethyldonepezil diffusion extracellular to periplasm | 6-O-Desmethyldonepezil [extracellular space] ⇌ 6-O-Desmethyldonepezil [periplasm] | several | - | - | -
Donepezil Metabolite M11 diffusion extracellular to periplasm | Donepezil Metabolite M11 [extracellular space] ⇌ Donepezil Metabolite M11 [periplasm] | several | - | - | -
Glucuronate transport in via proton symport Donepezil Metabolite M11, periplasmatic | Donepezil Metabolite M11 [periplasm] + H+ [periplasm] → Donepezil Metabolite M11 [cytosol] + H+ [cytosol] | several | - | - | -
Donepezil Metabolite M12 diffusion extracellular to periplasm | Donepezil Metabolite M12 [extracellular space] ⇌ Donepezil Metabolite M12 [periplasm] | several | - | - | -
Glucuronate transport in via proton symport Donepezil Metabolite M12, periplasmatic | Donepezil Metabolite M12 [periplasm] + H+ [periplasm] → Donepezil Metabolite M12 [cytosol] + H+ [cytosol] | several | - | - | -
Donepezil Metabolite M13 diffusion extracellular to periplasm | Donepezil Metabolite M13 [extracellular space] ⇌ Donepezil Metabolite M13 [periplasm] | several | - | - | -
Glucuronate transport in via proton symport Donepezil Metabolite M13, periplasmatic | Donepezil Metabolite M13 [periplasm] + H+ [periplasm] → Donepezil Metabolite M13 [cytosol] + H+ [cytosol] | several | - | - | -
Donepezil Metabolite M14 diffusion extracellular to periplasm | Donepezil Metabolite M14 [extracellular space] ⇌ Donepezil Metabolite M14 [periplasm] | several | - | - | -
Glucuronate transport in via proton symport Donepezil Metabolite M14, periplasmatic | Donepezil Metabolite M14 [periplasm] + H+ [periplasm] → Donepezil Metabolite M14 [cytosol] + H+ [cytosol] | several | - | - | -
beta-glucuronidase reaction product export Donepezil Metabolite M9, periplasmatic | Donepezil Metabolite M9 [cytosol] → Donepezil Metabolite M9 [periplasm] | several | - | - | -
Donepezil Metabolite M9 diffusion extracellular to periplasm | Donepezil Metabolite M9 [extracellular space] ⇌ Donepezil Metabolite M9 [periplasm] | several | - | - | -
Etravarine Dihydroxylated Glucuronide diffusion extracellular to periplasm | Etravarine Dihydroxylated Glucuronide [extracellular space] ⇌ Etravarine Dihydroxylated Glucuronide [periplasm] | several | - | - | -
Glucuronate transport in via proton symport Etravarine Dihydroxylated Glucuronide, periplasmatic | Etravarine Dihydroxylated Glucuronide [periplasm] + H+ [periplasm] → Etravarine Dihydroxylated Glucuronide [cytosol] + H+ [cytosol] | several | - | - | -
beta-glucuronidase reaction product export Etravarine Dihydroxylated (M4  M5  M6), periplasmatic | Etravarine Dihydroxylated (M4, M5, M6) [cytosol] → Etravarine Dihydroxylated (M4, M5, M6) [periplasm] | several | - | - | -
Etravarine Dihydroxylated (M4, M5, M6) diffusion extracellular to periplasm | Etravarine Dihydroxylated (M4, M5, M6) [extracellular space] ⇌ Etravarine Dihydroxylated (M4, M5, M6) [periplasm] | several | - | - | -
Dihydroxyvoriconazole Glucuronide diffusion extracellular to periplasm | Dihydroxyvoriconazole Glucuronide [extracellular space] ⇌ Dihydroxyvoriconazole Glucuronide [periplasm] | several | - | - | -
Glucuronate transport in via proton symport Dihydroxyvoriconazole Glucuronide, periplasmatic | Dihydroxyvoriconazole Glucuronide [periplasm] + H+ [periplasm] → Dihydroxyvoriconazole Glucuronide [cytosol] + H+ [cytosol] | several | - | - | -
beta-glucuronidase reaction product export Dihydroxyvoriconazole, periplasmatic | Dihydroxyvoriconazole [cytosol] → Dihydroxyvoriconazole [periplasm] | several | - | - | -
Dihydroxyvoriconazole diffusion extracellular to periplasm | Dihydroxyvoriconazole [extracellular space] ⇌ Dihydroxyvoriconazole [periplasm] | several | - | - | -
2-deoxy-D-ribose diffusion extracellular to periplasm | 2-deoxy-D-ribose [extracellular space] ⇌ 2-deoxy-D-ribose [periplasm] | several | - | - | -
Deoxyribose transport via ABC system, periplasmatic | ATP [cytosol] + 2-deoxy-D-ribose [periplasm] + H2O [cytosol] → ADP [cytosol] + 2-deoxy-D-ribose [cytosol] + H+ [cytosol] + phosphate [cytosol] | several | - | - | -
Deoxyuridine diffusion extracellular to periplasm | Deoxyuridine [extracellular space] ⇌ Deoxyuridine [periplasm] | several | - | - | -
deoxyuridine transport in via proton symport, periplasmatic | Deoxyuridine [periplasm] + H+ [periplasm] → Deoxyuridine [cytosol] + H+ [cytosol] | several | - | - | -
Dextrorphan O-Glucuronide diffusion extracellular to periplasm | Dextrorphan O-Glucuronide [extracellular space] ⇌ Dextrorphan O-Glucuronide [periplasm] | several | - | - | -
Glucuronate transport in via proton symport Dextrorphan O-Glucuronide, periplasmatic | Dextrorphan O-Glucuronide [periplasm] + H+ [periplasm] → Dextrorphan O-Glucuronide [cytosol] + H+ [cytosol] | several | - | - | -
beta-glucuronidase reaction product export Dextrorphan, periplasmatic | Dextrorphan [cytosol] → Dextrorphan [periplasm] | several | - | - | -
Dextrorphan diffusion extracellular to periplasm | Dextrorphan [extracellular space] ⇌ Dextrorphan [periplasm] | several | - | - | -
Efavirenz Glucuronide diffusion extracellular to periplasm | Efavirenz Glucuronide [extracellular space] ⇌ Efavirenz Glucuronide [periplasm] | several | - | - | -
Glucuronate transport in via proton symport Efavirenz Glucuronide, periplasmatic | Efavirenz Glucuronide [periplasm] + H+ [periplasm] → Efavirenz Glucuronide [cytosol] + H+ [cytosol] | several | - | - | -
beta-glucuronidase reaction product export Efavirenz, periplasmatic | Efavirenz [cytosol] → Efavirenz [periplasm] | several | - | - | -
Efavirenz diffusion extracellular to periplasm | Efavirenz [extracellular space] ⇌ Efavirenz [periplasm] | several | - | - | -
Eltrombopag Glucuronide (M2) diffusion extracellular to periplasm | Eltrombopag Glucuronide (M2) [extracellular space] ⇌ Eltrombopag Glucuronide (M2) [periplasm] | several | - | - | -
Glucuronate transport in via proton symport Eltrombopag Glucuronide (M2), periplasmatic | Eltrombopag Glucuronide (M2) [periplasm] + H+ [periplasm] → Eltrombopag Glucuronide (M2) [cytosol] + H+ [cytosol] | several | - | - | -
Eltrombopag M3 (Glucuronide Conjugate) diffusion extracellular to periplasm | Eltrombopag M3 (Glucuronide Conjugate) [extracellular space] ⇌ Eltrombopag M3 (Glucuronide Conjugate) [periplasm] | several | - | - | -
Glucuronate transport in via proton symport Eltrombopag M3 (Glucuronide Conjugate), periplasmatic | Eltrombopag M3 (Glucuronide Conjugate) [periplasm] + H+ [periplasm] → Eltrombopag M3 (Glucuronide Conjugate) [cytosol] + H+ [cytosol] | several | - | - | -
Eltrombopag M4 (Glucuronide Conjugate) diffusion extracellular to periplasm | Eltrombopag M4 (Glucuronide Conjugate) [extracellular space] ⇌ Eltrombopag M4 (Glucuronide Conjugate) [periplasm] | several | - | - | -
Glucuronate transport in via proton symport Eltrombopag M4 (Glucuronide Conjugate), periplasmatic | Eltrombopag M4 (Glucuronide Conjugate) [periplasm] + H+ [periplasm] → Eltrombopag M4 (Glucuronide Conjugate) [cytosol] + H+ [cytosol] | several | - | - | -
beta-glucuronidase reaction product export Eltrombopag, periplasmatic | Eltrombopag [cytosol] → Eltrombopag [periplasm] | several | - | - | -
Eltrombopag diffusion extracellular to periplasm | Eltrombopag [extracellular space] ⇌ Eltrombopag [periplasm] | several | - | - | -
17beta-estradiol 3-glucosiduronic acid diffusion extracellular to periplasm | 17beta-estradiol 3-glucosiduronic acid [extracellular space] ⇌ 17beta-estradiol 3-glucosiduronic acid [periplasm] | several | - | - | -
Glucuronate transport in via proton symport estradiol-17-glucuronide, periplasmatic | 17beta-estradiol 3-glucosiduronic acid [periplasm] + H+ [periplasm] → 17beta-estradiol 3-glucosiduronic acid [cytosol] + H+ [cytosol] | several | - | - | -
beta-glucuronidase reaction product export estradiol, periplasmatic | Estradiol c [cytosol] → Estradiol c [periplasm] | several | - | - | -
estradiol diffusion extracellular to periplasm | Estradiol c [extracellular space] ⇌ Estradiol c [periplasm] | several | - | - | -
16-Glucuronide-estriol diffusion extracellular to periplasm | 16-Glucuronide-estriol [extracellular space] ⇌ 16-Glucuronide-estriol [periplasm] | several | - | - | -
Glucuronate transport in via proton symport estriol-16-glucuronide, periplasmatic | 16-Glucuronide-estriol [periplasm] + H+ [periplasm] → 16-Glucuronide-estriol [cytosol] + H+ [cytosol] | several | - | - | -
beta-glucuronidase reaction product export estriol, periplasmatic | Estriol c [cytosol] → Estriol c [periplasm] | several | - | - | -
estriol diffusion extracellular to periplasm | Estriol c [extracellular space] ⇌ Estriol c [periplasm] | several | - | - | -
estrone 3-glucosiduronic acid diffusion extracellular to periplasm | estrone 3-glucosiduronic acid [extracellular space] ⇌ estrone 3-glucosiduronic acid [periplasm] | several | - | - | -
Glucuronate transport in via proton symport Estrone-3-glucuronide, periplasmatic | estrone 3-glucosiduronic acid [periplasm] + H+ [periplasm] → estrone 3-glucosiduronic acid [cytosol] + H+ [cytosol] | several | - | - | -
estrone diffusion extracellular to periplasm | Estrone cytosol [extracellular space] ⇌ Estrone cytosol [periplasm] | several | - | - | -
beta-glucuronidase reaction product export estrone, periplasmatic | Estrone cytosol [cytosol] → Estrone cytosol [periplasm] | several | - | - | -
etha[c] diffusion extracellular to periplasm | Ethanolamine [extracellular space] ⇌ Ethanolamine [periplasm] | several | - | - | -
Ethanolamine transport in via proton symport, periplasmatic | Ethanolamine [periplasm] + H+ [periplasm] → Ethanolamine [cytosol] + H+ [cytosol] | several | - | - | -
ethanesulfonate diffusion extracellular to periplasm | ethanesulfonate [extracellular space] ⇌ ethanesulfonate [periplasm] | several | - | - | -
ethanesulfonate transport via ABC system, periplasmatic | ATP [cytosol] + ethanesulfonate [periplasm] + H2O [cytosol] → ADP [cytosol] + ethanesulfonate [cytosol] + H+ [cytosol] + phosphate [cytosol] | several | - | - | -
ethanol diffusion extracellular to periplasm | Ethanol [extracellular space] ⇌ Ethanol [periplasm] | several | - | - | -
ethanol reversible transport via proton symport, periplasmatic | Ethanol [periplasm] + H+ [periplasm] ⇌ Ethanol [cytosol] + H+ [cytosol] | several | - | - | -
Ezetimibe Glucuronide diffusion extracellular to periplasm | Ezetimibe Glucuronide [extracellular space] ⇌ Ezetimibe Glucuronide [periplasm] | several | - | - | -
Glucuronate transport in via proton symport Ezetimibe Glucuronide, periplasmatic | Ezetimibe Glucuronide [periplasm] + H+ [periplasm] → Ezetimibe Glucuronide [cytosol] + H+ [cytosol] | several | - | - | -
beta-glucuronidase reaction product export Ezetimibe, periplasmatic | Ezetimibe [cytosol] → Ezetimibe [periplasm] | several | - | - | -
Ezetimibe diffusion extracellular to periplasm | Ezetimibe [extracellular space] ⇌ Ezetimibe [periplasm] | several | - | - | -
formaldehyde diffusion extracellular to periplasm | formaldehyde [extracellular space] ⇌ formaldehyde [periplasm] | several | - | - | -
Free Diffusion, periplasmatic | formaldehyde [periplasm] ⇌ formaldehyde [cytosol] | several | - | - | -
5-Fluorocytosine diffusion extracellular to periplasm | 5-Fluorocytosine [extracellular space] ⇌ 5-Fluorocytosine [periplasm] | several | - | - | -
5-fluorocytosine transport via Faciliated Diffusion, periplasmatic | 5-Fluorocytosine [periplasm] ⇌ 5-Fluorocytosine [cytosol] | several | - | - | -
Fe2+ diffusion extracellular to periplasm | Fe2+ [extracellular space] ⇌ Fe2+ [periplasm] | several | - | - | -
iron (II) transport via ABC system, periplasmatic | ATP [cytosol] + Fe2+ [periplasm] + H2O [cytosol] → ADP [cytosol] + Fe2+ [cytosol] + H+ [cytosol] + phosphate [cytosol] | several | - | - | -
Fe3+ diffusion extracellular to periplasm | Fe3+ [extracellular space] ⇌ Fe3+ [periplasm] | several | - | - | -
iron (III) transport via ABC system, periplasmatic | ATP [cytosol] + Fe3+ [periplasm] + H2O [cytosol] → ADP [cytosol] + Fe3+ [cytosol] + H+ [cytosol] + phosphate [cytosol] | several | 3.6.3.30 | - | -
iron III transport, periplasmatic | Fe3+ [periplasm] → Fe3+ [cytosol] | several | - | - | -
Ferrichrome diffusion extracellular to periplasm | Ferrichrome [extracellular space] ⇌ Ferrichrome [periplasm] | several | - | - | -
Ferrichrome transport via ABC module, periplasmatic | ATP [cytosol] + Ferrichrome [periplasm] + H2O [cytosol] → ADP [cytosol] + Ferrichrome [cytosol] + H+ [cytosol] + phosphate [cytosol] | several | 3.6.3.34 | - | -
Folate secretion, periplasmatic | Folate [cytosol] → Folate [periplasm] | several | - | - | -
Folate diffusion extracellular to periplasm | Folate [extracellular space] ⇌ Folate [periplasm] | several | - | - | -
Formate diffusion extracellular to periplasm | Formate [extracellular space] ⇌ Formate [periplasm] | several | - | - | -
formate transport via diffusion, periplasmatic | Formate [periplasm] ⇌ Formate [cytosol] | several | - | - | -
D-Fructuronate diffusion extracellular to periplasm | D-Fructuronate [extracellular space] ⇌ D-Fructuronate [periplasm] | several | - | - | -
D-fructuronate transport via proton symport, reversible, periplasmatic | D-Fructuronate [periplasm] + H+ [periplasm] ⇌ D-Fructuronate [cytosol] + H+ [cytosol] | several | - | - | -
D-Fructose diffusion extracellular to periplasm | D-Fructose [extracellular space] ⇌ D-Fructose [periplasm] | several | - | - | -
D-fructose transport via PEP:Pyr PTS, periplasmatic | D-Fructose [periplasm] + Phosphoenolpyruvate [cytosol] → D-Fructose 1-phosphate [cytosol] + Pyruvate [cytosol] | several | - | - | -
L-Fucose 1-phosphate diffusion extracellular to periplasm | L-Fucose 1-phosphate [extracellular space] ⇌ L-Fucose 1-phosphate [periplasm] | several | - | - | -
Fucose 1-phosphate transport via phosphate antiport, periplasmatic | L-Fucose 1-phosphate [periplasm] + 2 phosphate [cytosol] ⇌ L-Fucose 1-phosphate [cytosol] + 2 phosphate [periplasm] | several | - | - | -
Fumarate diffusion extracellular to periplasm | Fumarate [extracellular space] ⇌ Fumarate [periplasm] | several | - | - | -
Fumarate transport via proton symport (2 H), periplasmatic | Fumarate [periplasm] + 2 H+ [periplasm] → Fumarate [cytosol] + 2 H+ [cytosol] | several | - | - | -
Fumarate transport via diffusion, periplasmatic | Fumarate [cytosol] ⇌ Fumarate [periplasm] | several | - | - | -
fumarate irreversible transport via symport, periplasmatic | Fumarate [periplasm] + H+ [periplasm] → Fumarate [cytosol] + H+ [cytosol] | several | - | - | -
fluvstatin-glucuronide diffusion extracellular to periplasm | fluvstatin-glucuronide [extracellular space] ⇌ fluvstatin-glucuronide [periplasm] | several | - | - | -
Glucuronate transport in via proton symport fluvstatin-glucuronide, periplasmatic | fluvstatin-glucuronide [periplasm] + H+ [periplasm] → fluvstatin-glucuronide [cytosol] + H+ [cytosol] | several | - | - | -
des-isopropyl-dihydro-fluvastatin-tetranor-glucuronide diffusion extracellular to periplasm | des-isopropyl-dihydro-fluvastatin-tetranor-glucuronide [extracellular space] ⇌ des-isopropyl-dihydro-fluvastatin-tetranor-glucuronide [periplasm] | several | - | - | -
Glucuronate transport in via proton symport des-isopropyl-dihydro-fluvastatin-tetranor-glucuronide, periplasmatic | des-isopropyl-dihydro-fluvastatin-tetranor-glucuronide [periplasm] + H+ [periplasm] → des-isopropyl-dihydro-fluvastatin-tetranor-glucuronide [cytosol] + H+ [cytosol] | several | - | - | -
beta-glucuronidase reaction product export des-isopropyl-dihydro-fluvastatin-tetranor, periplasmatic | des-isopropyl-dihydro-fluvastatin-tetranor [cytosol] → des-isopropyl-dihydro-fluvastatin-tetranor [periplasm] | several | - | - | -
des-isopropyl-dihydro-fluvastatin-tetranor diffusion extracellular to periplasm | des-isopropyl-dihydro-fluvastatin-tetranor [extracellular space] ⇌ des-isopropyl-dihydro-fluvastatin-tetranor [periplasm] | several | - | - | -
beta-glucuronidase reaction product export fluvastatin, periplasmatic | fluvastatin [cytosol] → fluvastatin [periplasm] | several | - | - | -
fluvastatin diffusion extracellular to periplasm | fluvastatin [extracellular space] ⇌ fluvastatin [periplasm] | several | - | - | -
D-Glucose 6-phosphate diffusion extracellular to periplasm | D-Glucose 6-phosphate [extracellular space] ⇌ D-Glucose 6-phosphate [periplasm] | several | - | - | -
Glucose-6-phosphate transport via phosphate antiport, periplasmatic | D-Glucose 6-phosphate [periplasm] + 2 phosphate [cytosol] → D-Glucose 6-phosphate [cytosol] + 2 phosphate [periplasm] | several | - | - | -
D-Galactonate diffusion extracellular to periplasm | D-Galactonate [extracellular space] ⇌ D-Galactonate [periplasm] | several | - | - | -
D-galactonate transport via proton symport, reversible, periplasmatic | D-Galactonate [periplasm] + H+ [periplasm] ⇌ D-Galactonate [cytosol] + H+ [cytosol] | several | - | - | -
D-Galactarate diffusion extracellular to periplasm | D-Galactarate [extracellular space] ⇌ D-Galactarate [periplasm] | several | - | - | -
galactarate transport in via proton symport, periplasmatic | D-Galactarate [periplasm] + H+ [periplasm] ⇌ D-Galactarate [cytosol] + H+ [cytosol] | several | - | - | -
galactitol diffusion extracellular to periplasm | galactitol [extracellular space] ⇌ galactitol [periplasm] | several | - | - | -
Galactitol transport via PEP:Pyr PTS, periplasmatic | galactitol [periplasm] + Phosphoenolpyruvate [cytosol] → Galactitol 1-phosphate [cytosol] + Pyruvate [cytosol] | several | - | - | -
galacturonate transport in via proton symport, periplasmatic | D-Galacturonate [cytosol] + H+ [cytosol] ⇌ D-Galacturonate [periplasm] + H+ [periplasm] | several | - | - | -
D-Galacturonate diffusion extracellular to periplasm | D-Galacturonate [extracellular space] ⇌ D-Galacturonate [periplasm] | several | - | - | -
D-Galactose diffusion extracellular to periplasm | D-Galactose [extracellular space] ⇌ D-Galactose [periplasm] | several | - | - | -
D-galactose transport via ABC system, periplasmatic | ATP [cytosol] + D-Galactose [periplasm] + H2O [cytosol] → ADP [cytosol] + D-Galactose [cytosol] + H+ [cytosol] + phosphate [cytosol] | several | 3.6.3.17 | - | -
Galactose Transport (Uniport), periplasmatic | D-Galactose [periplasm] ⇌ D-Galactose [cytosol] | several | - | - | -
D-Galactose Transport via Proton Symport, periplasmatic | D-Galactose [periplasm] + 2 H+ [periplasm] → D-Galactose [cytosol] + 2 H+ [cytosol] | several | - | - | -
D-Glucosamine diffusion extracellular to periplasm | D-Glucosamine [extracellular space] ⇌ D-Glucosamine [periplasm] | several | - | - | -
D-glucosamine transport via PEP:Pyr PTS, periplasmatic | D-Glucosamine [periplasm] + Phosphoenolpyruvate [cytosol] → D-Glucosamine 6-phosphate [cytosol] + Pyruvate [cytosol] | several | - | - | -
gamma-butyrobetaine transport, periplasmatic | gamma-butyrobetaine [cytosol] → gamma-butyrobetaine [periplasm] | several | - | - | -
Glycocholate diffusion extracellular to periplasm | glycocholate [extracellular space] ⇌ glycocholate [periplasm] | several | - | - | -
glucuronide-conjugate of 3-methoxy-acetaminophen diffusion extracellular to periplasm | glucuronide-conjugate of 3-methoxy-acetaminophen [extracellular space] ⇌ glucuronide-conjugate of 3-methoxy-acetaminophen [periplasm] | several | - | - | -
Glucuronate transport in via proton symport glucuronide-conjugate of 3-methoxy-acetaminophen, periplasmatic | glucuronide-conjugate of 3-methoxy-acetaminophen [periplasm] + H+ [periplasm] → glucuronide-conjugate of 3-methoxy-acetaminophen [cytosol] + H+ [cytosol] | several | - | - | -
D-gluconate diffusion extracellular to periplasm | D-gluconate [extracellular space] ⇌ D-gluconate [periplasm] | several | - | - | -
D-gluconate transport via proton symport, reversible, periplasmatic | D-gluconate [periplasm] + H+ [periplasm] ⇌ D-gluconate [cytosol] + H+ [cytosol] | several | - | - | -
D-glucarate(2-) diffusion extracellular to periplasm | D-glucarate(2-) [extracellular space] ⇌ D-glucarate(2-) [periplasm] | several | - | - | -
glucarate transport in via proton symport, periplasmatic | D-glucarate(2-) [periplasm] + H+ [periplasm] ⇌ D-glucarate(2-) [cytosol] + H+ [cytosol] | several | - | - | -
D-glucuronate diffusion extracellular to periplasm | D-glucuronate [extracellular space] ⇌ D-glucuronate [periplasm] | several | - | - | -
glucuronate transport in via proton symport, periplasmatic | D-glucuronate [periplasm] + H+ [periplasm] ⇌ D-glucuronate [cytosol] + H+ [cytosol] | several | - | - | -
D-glucose diffusion extracellular to periplasm | D-glucose [extracellular space] ⇌ D-glucose [periplasm] | several | - | - | -
D-glucose transport via ABC system, periplasmatic | ATP [cytosol] + D-glucose [periplasm] + H2O [cytosol] → ADP [cytosol] + D-glucose [cytosol] + H+ [cytosol] + phosphate [cytosol] | several | 3.6.3.17 | - | -
D-glucose transport via PEP:Pyr PTS, periplasmatic | D-glucose [periplasm] + Phosphoenolpyruvate [cytosol] → D-Glucose 6-phosphate [cytosol] + Pyruvate [cytosol] | several | - | - | -
L-glutamine diffusion extracellular to periplasm | L-glutamine [extracellular space] ⇌ L-glutamine [periplasm] | several | - | - | -
L-glutamine transport via ABC system, periplasmatic | ATP [cytosol] + L-glutamine [periplasm] + H2O [cytosol] → ADP [cytosol] + L-glutamine [cytosol] + H+ [cytosol] + phosphate [cytosol] | several | 3.6.3.21 | - | -
L-glutamine reversible transport via proton symport, periplasmatic | L-glutamine [periplasm] + H+ [periplasm] ⇌ L-glutamine [cytosol] + H+ [cytosol] | several | - | - | -
Galantamine Glucuronide diffusion extracellular to periplasm | Galantamine Glucuronide [extracellular space] ⇌ Galantamine Glucuronide [periplasm] | several | - | - | -
Glucuronate transport in via proton symport Galantamine Glucuronide, periplasmatic | Galantamine Glucuronide [periplasm] + H+ [periplasm] → Galantamine Glucuronide [cytosol] + H+ [cytosol] | several | - | - | -
beta-glucuronidase reaction product export Galantamine, periplasmatic | Galantamine [cytosol] → Galantamine [periplasm] | several | - | - | -
Galantamine diffusion extracellular to periplasm | Galantamine [extracellular space] ⇌ Galantamine [periplasm] | several | - | - | -
L-glutamate diffusion extracellular to periplasm | L-glutamate [extracellular space] ⇌ L-glutamate [periplasm] | several | - | - | -
L-glutamate transport via ABC system, periplasmatic | ATP [cytosol] + L-glutamate [periplasm] + H2O [cytosol] → ADP [cytosol] + L-glutamate [cytosol] + H+ [cytosol] + phosphate [cytosol] | several | 3.6.3.21 | - | -
L-glutamate transport in via proton symport, periplasmatic | L-glutamate [periplasm] + H+ [periplasm] → L-glutamate [cytosol] + H+ [cytosol] | several | - | - | -
Major Facilitator (Mfs) Tcdb:2.A.18.6.3, periplasmatic | L-glutamate [periplasm] + Sodium [periplasm] → L-glutamate [cytosol] + Sodium [cytosol] | several | - | - | -